Pseudomonas putida KT2440 merged with RP_model_1_4 (brsynth/rptools): kegg:Porphyrin and chlorophyll metabolism
Organism: Pseudomonas putida KT2440
30 reactions and 29 genes.

1. R2966E388, EC 2.1.1.131
   precorrin-3B + S-adenosyl-L-methionine => 3 H(+) + precorrin-4 + S-adenosyl-L-homocysteine  (cytoplasm)
   Genes: Q88DJ9_PSEPK

2. R28D0E649, EC 2.1.1.133
   precorrin-4 + S-adenosyl-L-methionine => precorrin-5 + S-adenosyl-L-homocysteine  (cytoplasm)
   Genes: Q88HF0_PSEPK

3. R314DFEED, EC 2.1.1.152
   precorrin-5 + S-adenosyl-L-methionine + H2O => 2 H(+) + precorrin-6A + S-adenosyl-L-homocysteine + acetate  (cytoplasm)
   Genes: Q88GG1_PSEPK

4. RB1781A0A, EC 1.3.1.54
   2 H(+) + precorrin-6A + NADPH => precorrin-6B + NADP(+)  (cytoplasm)
   Genes: Q88DJ3_PSEPK

5. R42DD0B4D, EC 2.1.1.132
   precorrin-6B + 2 S-adenosyl-L-methionine => 3 H(+) + CO2 + precorrin-8X + 2 S-adenosyl-L-homocysteine  (cytoplasm)
   Genes: Q88DJ5_PSEPK

6. R3880A67D, EC 5.4.99.61
   3 H(+) + precorrin-8X => hydrogenobyrinate  (cytoplasm)
   Genes: Q88DJ7_PSEPK

7. R6C24FF7D, EC 6.3.1.10
   (R)-1-aminopropan-2-yl phosphate + ATP + adenosylcob(III)yrate => H(+) + ADP + adenosylcob(III)inamide phosphate + phosphate  (cytoplasm)
   Genes: Q88M98_PSEPK and Q88M99_PSEPK

8. R5B05460D, EC 2.7.7.62
   H(+) + GTP + adenosylcob(III)inamide phosphate => diphosphate + adenosylcob(III)inamide-GDP  (cytoplasm)
   Genes: Q88M96_PSEPK

9. R83229072, EC 2.7.8.26
   H(+) + adenosylcob(III)inamide-GDP + alpha-ribazole => GMP + Calomide  (cytoplasm)
   Genes: COBS_PSEPK

10. R79A69BC7, EC 6.3.1.10
   (R)-1-aminopropan-2-ol + ATP + adenosylcob(III)yrate => ADP + phosphate + Adenosyl cobinamide  (cytoplasm)
   Genes: Q88M98_PSEPK and Q88M99_PSEPK

11. RBFEF09D, EC 2.7.1.156
   ATP + Adenosyl cobinamide => 2 H(+) + ADP + adenosylcob(III)inamide phosphate  (cytoplasm)
   Genes: Q88M96_PSEPK

12. R97690A66, EC 6.6.1.2
   hydrogenobyrinate a,c-diamide + H2O + ATP + Co(2+) => 5 H(+) + ADP + phosphate + cob(II)yrinate a,c diamide  (cytoplasm)
   Genes: Q88H58_PSEPK

13. RA7908584, EC 4.1.1.37
   4 H(+) + uroporphyrinogen I => 4 CO2 + coproporphyrinogen I  (cytoplasm)
   Genes: DCUP_PSEPK

14. RBC409419, EC 2.4.2.21
   5,6-dimethylbenzimidazole + nicotinate beta-D-ribonucleotide => H(+) + alpha-ribazole 5'-phosphate + nicotinate  (cytoplasm)
   Genes: COBT_PSEPK

15. RA8497557, EC 3.1.3.73
   alpha-ribazole 5'-phosphate + H2O => alpha-ribazole + phosphate  (cytoplasm)
   Genes: Q88M94_PSEPK

16. RCD80E8EB, EC 4.99.1.1
   Fe(2+) + protoporphyrin IX => 2 H(+) + heme b  (cytoplasm)
   Genes: HEMH_PSEPK

17. RC7C6E827, EC 2.5.1.-
   H2O + heme b + (2E,6E)-farnesyl diphosphate => diphosphate + ferroheme o  (cytoplasm)
   Genes: CYOE1_PSEPK or CYOE2_PSEPK

18. R1D4F4F2, EC 1.2.1.70
   H(+) + NADPH + Glu-tRNA(Glu) => (S)-4-amino-5-oxopentanoate + NADP(+) + tRNA(Glu)  (cytoplasm)
   Genes: HEM1_PSEPK

19. R8B9B0F03, EC 5.4.3.8
   (S)-4-amino-5-oxopentanoate => 5-aminolevulinate  (cytoplasm)
   Genes: GSA_PSEPK

20. RBC32739D, EC 4.2.1.24
   2 5-aminolevulinate => H(+) + 2 H2O + porphobilinogen  (cytoplasm)
   Genes: Q88HN1_PSEPK or Q88IT6_PSEPK

21. R1F7067FD, EC 2.5.1.61, 4.3.1.8
   H2O + 4 porphobilinogen => 4 NH4(+) + preuroporphyrinogen(8-)  (cytoplasm)
   Genes: HEM3_PSEPK

22. R40D1D1F, EC 4.2.1.75
   preuroporphyrinogen(8-) => H2O + uroporphyrinogen III  (cytoplasm)
   Genes: Q88RE4_PSEPK

23. R4799A1CC, EC 4.1.1.37
   4 H(+) + uroporphyrinogen III => 4 CO2 + coproporphyrinogen III  (cytoplasm)
   Genes: DCUP_PSEPK

24. R8C29940F, EC 1.3.98.3, 1.3.99.22
   2 S-adenosyl-L-methionine + coproporphyrinogen III => 2 CO2 + 2 5'-deoxyadenosine + protoporphyrinogen IX + 2 L-methionine  (cytoplasm)
   Genes: Q88F35_PSEPK

25. RE7CA1416, EC 1.3.3.3
   2 H(+) + O2 + coproporphyrinogen III => 2 CO2 + 2 H2O + protoporphyrinogen IX  (cytoplasm)
   Genes: HEM6_PSEPK

26. RC2158FA0, EC 2.1.1.107
   2 S-adenosyl-L-methionine + uroporphyrinogen III => H(+) + 2 S-adenosyl-L-homocysteine + precorrin-2  (cytoplasm)
   Genes: CYSG_PSEPK or Q88L45_PSEPK

27. R8CC7D447, EC 2.1.1.130
   S-adenosyl-L-methionine + precorrin-2 => H(+) + precorrin-3A + S-adenosyl-L-homocysteine  (cytoplasm)
   Genes: Q88DJ8_PSEPK

28. RC5502FE5, EC 1.3.1.76
   precorrin-2 + NAD(+) => 2 H(+) + NADH + sirohydrochlorin  (cytoplasm)
   Genes: CYSG_PSEPK

29. RA52020E4, EC 4.99.1.4
   Fe(2+) + sirohydrochlorin => 2 H(+) + siroheme  (cytoplasm)
   Genes: CYSG_PSEPK

30. RB9D38C7E, EC 6.1.1.17, 6.1.1.24
   ATP + L-glutamate + tRNA(Glu) => diphosphate + AMP + Glu-tRNA(Glu)  (cytoplasm)
   Genes: SYE_PSEPK

Genes: HEM1_PSEPK, HEM3_PSEPK, Q88HF0_PSEPK, Q88DJ9_PSEPK, Q88GG1_PSEPK, Q88DJ7_PSEPK, Q88RE4_PSEPK, Q88DJ5_PSEPK, DCUP_PSEPK, Q88M96_PSEPK, Q88M98_PSEPK, Q88M99_PSEPK, COBS_PSEPK, GSA_PSEPK, Q88F35_PSEPK, Q88DJ8_PSEPK, Q88H58_PSEPK, CYSG_PSEPK, Q88M94_PSEPK, Q88DJ3_PSEPK, SYE_PSEPK, Q88HN1_PSEPK, Q88IT6_PSEPK, COBT_PSEPK, Q88L45_PSEPK, CYOE1_PSEPK, CYOE2_PSEPK, HEMH_PSEPK, HEM6_PSEPK